Pathway: Biosynthesis of cofactors - Oryzomicrobium terrae (part 1 of 2)
KEGG pathway otr01240
Organism: Oryzomicrobium terrae (Prokaryotes > Bacteria > Betaproteobacteria > Oryzomicrobium)
Projected from a reference pathway through KEGG orthologs, so not all of it need apply to this organism.
Only part of this genome's gene assignments is listed here.
Class: Pathway map

Heme biosynthesis, plants and bacteria, glutamate => heme (module M00121, complete in this genome)
Step 1: L-Glutamate => L-Glutamyl-tRNA(Glu). tRNA(Glu) + L-Glutamate + ATP <=> L-Glutamyl-tRNA(Glu) + Diphosphate + AMP (R05578, EC 6.1.1.17). Catalysed by glutamyl-tRNA synthetase: gltX (OTERR_12020).
Step 2: L-Glutamyl-tRNA(Glu) => (S)-4-Amino-5-oxopentanoate. L-Glutamyl-tRNA(Glu) + NADPH + H+ <=> (S)-4-Amino-5-oxopentanoate + tRNA(Glu) + NADP+ (R04109, EC 1.2.1.70). Catalysed by glutamyl-tRNA reductase: hemA (OTERR_26210).
Step 3: (S)-4-Amino-5-oxopentanoate => 5-Aminolevulinate. 5-Aminolevulinate <=> (S)-4-Amino-5-oxopentanoate (R02272, EC 5.4.3.8). Catalysed by glutamate-1-semialdehyde 2,1-aminomutase: hemL (OTERR_29750).
Step 4: 5-Aminolevulinate => Porphobilinogen. 2 5-Aminolevulinate <=> Porphobilinogen + 2 H2O (R00036, EC 4.2.1.24). Catalysed by porphobilinogen synthase: hemB (OTERR_05290).
Step 5: Porphobilinogen => Hydroxymethylbilane. 4 Porphobilinogen + H2O <=> Hydroxymethylbilane + 4 Ammonia (R00084, EC 2.5.1.61). Catalysed by hydroxymethylbilane synthase: hemC (OTERR_05770).
Step 6: Hydroxymethylbilane => Uroporphyrinogen III. Hydroxymethylbilane <=> Uroporphyrinogen III + H2O (R03165, EC 4.2.1.75). Catalysed by uroporphyrinogen-III synthase: hemD (OTERR_05760).
Step 7: Uroporphyrinogen III => Coproporphyrinogen III. Uroporphyrinogen III <=> Coproporphyrinogen III + 4 CO2 (R03197, EC 4.1.1.37). Catalysed by uroporphyrinogen decarboxylase: hemE (OTERR_00290).
Step 8: Coproporphyrinogen III => Protoporphyrinogen IX. Coproporphyrinogen III + Oxygen <=> Protoporphyrinogen IX + 2 CO2 + 2 H2O (R03220, EC 1.3.3.3). Catalysed by coproporphyrinogen III oxidase: hemF (OTERR_05720). Alternatively: Coproporphyrinogen III + 2 S-Adenosyl-L-methionine <=> Protoporphyrinogen IX + 2 CO2 + 2 L-Methionine + 2 5'-Deoxyadenosine (R06895, EC 1.3.98.3). Catalysed by oxygen-independent coproporphyrinogen III oxidase: hemNa (OTERR_08340).
Step 9: Protoporphyrinogen IX => Protoporphyrin. Reaction R03222 or R09489 or R12605.
Step 10: Protoporphyrin => Heme. Protoporphyrin + Fe2+ <=> Heme + 2 H+ (R00310, EC 4.98.1.1). Catalysed by protoporphyrin/coproporphyrin ferrochelatase: hemH (OTERR_10770).

Cobalamin biosynthesis, cobyrinate a,c-diamide => cobalamin (module M00122, complete in this genome)
Step 1: Cob(II)yrinate a,c diamide => Adenosyl cobyrinate a,c diamide. 2 ATP + 2 Cob(II)yrinate a,c diamide + [Reduced NADPH---hemoprotein reductase] <=> 2 Triphosphate + 2 Adenosyl cobyrinate a,c diamide + [Oxidized NADPH---hemoprotein reductase] (R12184, EC 2.5.1.17). Catalysed by cob(I)alamin adenosyltransferase: pduO (OTERR_22890); cob(I)alamin adenosyltransferase: pduO (OTERR_29680).
Step 2: Adenosyl cobyrinate a,c diamide => Adenosyl cobyrinate hexaamide. Adenosyl cobyrinate a,c diamide + 4 L-Glutamine + 4 ATP + 4 H2O <=> Adenosyl cobyrinate hexaamide + 4 L-Glutamate + 4 Orthophosphate + 4 ADP (R05225, EC 6.3.5.10). Catalysed by adenosylcobyric acid synthase: cobQ (OTERR_28960).
Step 3: Adenosyl cobyrinate hexaamide => Adenosyl cobinamide. ATP + Adenosyl cobyrinate hexaamide + (R)-1-Aminopropan-2-ol <=> ADP + Orthophosphate + Adenosyl cobinamide (R07302, EC 6.3.1.10). Catalysed by cobalamin biosynthesis protein CobC: cobC1 (OTERR_28980); adenosylcobinamide-phosphate synthase: cobD (OTERR_20800), cobD (OTERR_28970).
Step 4: Adenosyl cobinamide => Adenosyl cobinamide phosphate. Adenosyl cobinamide + ATP <=> Adenosyl cobinamide phosphate + ADP (R05221, EC 2.7.1.156). Catalysed by adenosylcobinamide kinase / adenosylcobinamide-phosphate guanylyltransferase: cobP (OTERR_28870). Alternatively: Adenosyl cobinamide + GTP <=> Adenosyl cobinamide phosphate + GDP (R06558, EC 2.7.1.156). Catalysed by adenosylcobinamide kinase / adenosylcobinamide-phosphate guanylyltransferase: cobP.
* Alternative to steps 3-4: Adenosyl cobyrinate hexaamide => Adenosyl cobinamide phosphate. Adenosyl cobyrinate hexaamide + D-1-Aminopropan-2-ol O-phosphate + ATP <=> Adenosyl cobinamide phosphate + ADP + Orthophosphate (R06529, EC 6.3.1.10). Catalysed by cobalamin biosynthesis protein CobC: cobC1; adenosylcobinamide-phosphate synthase: cobD.
Step 5: Adenosyl cobinamide phosphate => Adenosine-GDP-cobinamide. Adenosyl cobinamide phosphate + GTP <=> Adenosine-GDP-cobinamide + Diphosphate (R05222, EC 2.7.7.62). Catalysed by adenosylcobinamide kinase / adenosylcobinamide-phosphate guanylyltransferase: cobP.
Step 6: New starting compound: Dimethylbenzimidazole => N1-(5-Phospho-alpha-D-ribosyl)-5,6-dimethylbenzimidazole. Nicotinate D-ribonucleotide + Dimethylbenzimidazole <=> Nicotinate + N1-(5-Phospho-alpha-D-ribosyl)-5,6-dimethylbenzimidazole + H+ (R04148, EC 2.4.2.21). Catalysed by nicotinate-nucleotide--dimethylbenzimidazole phosphoribosyltransferase: cobT (OTERR_28860).
Step 7: N1-(5-Phospho-alpha-D-ribosyl)-5,6-dimethylbenzimidazole => alpha-Ribazole. N1-(5-Phospho-alpha-D-ribosyl)-5,6-dimethylbenzimidazole + H2O <=> alpha-Ribazole + Orthophosphate (R04594, EC 3.1.3.73). Catalysed by alpha-ribazole phosphatase: cobC (OTERR_28840).
Step 8: Adenosine-GDP-cobinamide + alpha-Ribazole => Cobamide coenzyme. Cobamide coenzyme + GMP <=> Adenosine-GDP-cobinamide + alpha-Ribazole (R05223, EC 2.7.8.26). Catalysed by adenosylcobinamide-GDP ribazoletransferase: cobS (OTERR_28850).

Pimeloyl-ACP biosynthesis, BioC-BioH pathway, malonyl-ACP => pimeloyl-ACP (module M00572, complete in this genome)
Step 1: Malonyl-[acyl-carrier protein] => Malonyl-[acp] methyl ester. S-Adenosyl-L-methionine + Malonyl-[acyl-carrier protein] <=> S-Adenosyl-L-homocysteine + Malonyl-[acp] methyl ester (R09543, EC 2.1.1.197). Catalysed by malonyl-CoA O-methyltransferase: bioC (OTERR_05220), bioC (OTERR_17150).
Step 2: Malonyl-[acp] methyl ester => 3-Ketoglutaryl-[acp] methyl ester. Malonyl-[acp] methyl ester + Malonyl-[acyl-carrier protein] <=> 3-Ketoglutaryl-[acp] methyl ester + CO2 + Acyl-carrier protein (R10115, EC 2.3.1.179, 2.3.1.41). Catalysed by 3-oxoacyl-[acyl-carrier-protein] synthase I: fabB (OTERR_18080), fabB (OTERR_20490); 3-oxoacyl-[acyl-carrier-protein] synthase II: fabF (OTERR_16670).
Step 3: 3-Ketoglutaryl-[acp] methyl ester => 3-Hydroxyglutaryl-[acp] methyl ester. 3-Ketoglutaryl-[acp] methyl ester + NADPH + H+ <=> 3-Hydroxyglutaryl-[acp] methyl ester + NADP+ (R10116, EC 1.1.1.100). Catalysed by 3-oxoacyl-[acyl-carrier protein] reductase: fabG (OTERR_16690), fabG (OTERR_20520).
Step 4: 3-Hydroxyglutaryl-[acp] methyl ester => Enoylglutaryl-[acp] methyl ester. 3-Hydroxyglutaryl-[acp] methyl ester <=> Enoylglutaryl-[acp] methyl ester + H2O (R10117, EC 4.2.1.59). Catalysed by 3-hydroxyacyl-[acyl-carrier-protein] dehydratase: fabZ (OTERR_15530), fabZ (OTERR_20420).
Step 5: Enoylglutaryl-[acp] methyl ester => Glutaryl-[acp] methyl ester. Enoylglutaryl-[acp] methyl ester + NADPH + H+ <=> Glutaryl-[acp] methyl ester + NADP+ (R10118, EC 1.3.1.10). Catalysed by enoyl-[acyl-carrier protein] reductase I: fabI (OTERR_11920), fabI (OTERR_19740).
Step 6: Glutaryl-[acp] methyl ester => 3-Ketopimeloyl-[acp] methyl ester. Glutaryl-[acp] methyl ester + Malonyl-[acyl-carrier protein] <=> 3-Ketopimeloyl-[acp] methyl ester + CO2 + Acyl-carrier protein (R10119, EC 2.3.1.179, 2.3.1.41). Catalysed by 3-oxoacyl-[acyl-carrier-protein] synthase I: fabB; 3-oxoacyl-[acyl-carrier-protein] synthase II: fabF.
Step 7: 3-Ketopimeloyl-[acp] methyl ester => 3-Hydroxypimeloyl-[acp] methyl ester. 3-Ketopimeloyl-[acp] methyl ester + NADPH + H+ <=> 3-Hydroxypimeloyl-[acp] methyl ester + NADP+ (R10120, EC 1.1.1.100). Catalysed by 3-oxoacyl-[acyl-carrier protein] reductase: fabG.
Step 8: 3-Hydroxypimeloyl-[acp] methyl ester => Enoylpimeloyl-[acp] methyl ester. 3-Hydroxypimeloyl-[acp] methyl ester <=> Enoylpimeloyl-[acp] methyl ester + H2O (R10121, EC 4.2.1.59). Catalysed by 3-hydroxyacyl-[acyl-carrier-protein] dehydratase: fabZ.
Step 9: Enoylpimeloyl-[acp] methyl ester => Pimeloyl-[acyl-carrier protein] methyl ester. Enoylpimeloyl-[acp] methyl ester + NADPH + H+ <=> Pimeloyl-[acyl-carrier protein] methyl ester + NADP+ (R10122, EC 1.3.1.10). Catalysed by enoyl-[acyl-carrier protein] reductase I: fabI.
Step 10: Pimeloyl-[acyl-carrier protein] methyl ester => Pimeloyl-[acyl-carrier protein]. Pimeloyl-[acyl-carrier protein] methyl ester + H2O <=> Pimeloyl-[acyl-carrier protein] + Methanol (R09725, EC 3.1.1.85). Catalysed by pimeloyl-[acyl-carrier protein] methyl ester esterase: bioH (OTERR_17140).

Tetrahydrofolate biosynthesis, GTP => THF (module M00126, complete in this genome)
Step 1: GTP => Formamidopyrimidine nucleoside triphosphate. GTP + H2O <=> Formamidopyrimidine nucleoside triphosphate (R00428, EC 3.5.4.16). Catalysed by GTP cyclohydrolase IB: folE (OTERR_06540), folE (OTERR_07920).
Step 2: Formamidopyrimidine nucleoside triphosphate => 2,5-Diaminopyrimidine nucleoside triphosphate. Formamidopyrimidine nucleoside triphosphate + H2O <=> 2,5-Diaminopyrimidine nucleoside triphosphate + Formate (R05046, EC 3.5.4.16). Catalysed by GTP cyclohydrolase IB: folE.
Step 3: 2,5-Diaminopyrimidine nucleoside triphosphate <=> 2,5-Diamino-6-(5'-triphosphoryl-3',4'-trihydroxy-2'-oxopentyl)-amino-4-oxopyrimidine (R05048, EC 3.5.4.16). Catalysed by GTP cyclohydrolase IB: folE.
Step 4: 2,5-Diamino-6-(5'-triphosphoryl-3',4'-trihydroxy-2'-oxopentyl)-amino-4-oxopyrimidine => 7,8-Dihydroneopterin 3'-triphosphate. 7,8-Dihydroneopterin 3'-triphosphate + H2O <=> 2,5-Diamino-6-(5'-triphosphoryl-3',4'-trihydroxy-2'-oxopentyl)-amino-4-oxopyrimidine (R04639, EC 3.5.4.16). Catalysed by GTP cyclohydrolase IB: folE.
Step 5: 7,8-Dihydroneopterin 3'-triphosphate => Dihydroneopterin phosphate. 7,8-Dihydroneopterin 3'-triphosphate + H2O <=> Dihydroneopterin phosphate + Diphosphate (R04638, EC 3.6.1.67). Catalysed by dihydroneopterin triphosphate diphosphatase: ntpA (OTERR_05350).
Step 6: Dihydroneopterin phosphate => 7,8-Dihydroneopterin. Reaction R04621.
Step 7: 7,8-Dihydroneopterin => 6-(Hydroxymethyl)-7,8-dihydropterin. 7,8-Dihydroneopterin <=> Glycolaldehyde + 6-(Hydroxymethyl)-7,8-dihydropterin (R03504, EC 4.1.2.25). Catalysed by 7,8-dihydroneopterin aldolase/epimerase/oxygenase: folB (OTERR_26830).
Step 8: 6-(Hydroxymethyl)-7,8-dihydropterin => 6-Hydroxymethyl-7,8-dihydropterin diphosphate. ATP + 6-(Hydroxymethyl)-7,8-dihydropterin <=> AMP + 6-Hydroxymethyl-7,8-dihydropterin diphosphate (R03503, EC 2.7.6.3). Catalysed by 2-amino-4-hydroxy-6-hydroxymethyldihydropteridine diphosphokinase: folK (OTERR_23720).
Step 9: From the product of step 7: 6-(Hydroxymethyl)-7,8-dihydropterin => Dihydropteroate. 6-(Hydroxymethyl)-7,8-dihydropterin + 4-Aminobenzoate <=> Dihydropteroate + H2O (R03066, EC 2.5.1.15). Catalysed by dihydropteroate synthase: dhpS (OTERR_10910).
Step 10: From the product of step 8: 6-Hydroxymethyl-7,8-dihydropterin diphosphate => Dihydropteroate. 6-Hydroxymethyl-7,8-dihydropterin diphosphate + 4-Aminobenzoate <=> Diphosphate + Dihydropteroate (R03067, EC 2.5.1.15). Catalysed by dihydropteroate synthase: dhpS.
Step 11: Dihydropteroate => Dihydrofolate. ATP + Dihydropteroate + L-Glutamate <=> ADP + Orthophosphate + Dihydrofolate (R02237, EC 6.3.2.12, 6.3.2.17). Catalysed by dihydrofolate synthase / folylpolyglutamate synthase: folC (OTERR_10400).
Step 12: Dihydrofolate <=> Tetrahydrofolate. Tetrahydrofolate + NAD+ <=> Dihydrofolate + NADH + H+ (R00936, EC 1.5.1.3). Catalysed by dihydrofolate reductase: dfrA (OTERR_26990). Alternatively: Tetrahydrofolate + NADP+ <=> Dihydrofolate + NADPH + H+ (R00939, EC 1.5.1.3). Catalysed by dihydrofolate reductase: dfrA.

Ubiquinone biosynthesis, prokaryotes, chorismate (+ polyprenyl-PP) => ubiquinol (module M00117, complete in this genome)
Step 1: Chorismate <=> 4-Hydroxybenzoate. 4-Hydroxybenzoate + Pyruvate <=> Chorismate (R01302, EC 4.1.3.40). Catalysed by chorismate lyase: ubiC (OTERR_22510); chorismate lyase / 3-hydroxybenzoate synthase: OTERR_21530.
Step 2: 4-Hydroxybenzoate + all-trans-Polyprenyl diphosphate => 4-Hydroxy-3-polyprenylbenzoate. all-trans-Polyprenyl diphosphate + 4-Hydroxybenzoate <=> 4-Hydroxy-3-polyprenylbenzoate + Diphosphate (R05000, EC 2.5.1.39). Catalysed by 4-hydroxybenzoate polyprenyltransferase: ubiA (OTERR_05950).
Step 3: 4-Hydroxy-3-polyprenylbenzoate => 2-Polyprenylphenol. 2-Polyprenylphenol + CO2 <=> 4-Hydroxy-3-polyprenylbenzoate (R04985, EC 4.1.1.98). Catalysed by 4-hydroxy-3-polyprenylbenzoate decarboxylase: ubiD (OTERR_05930); flavin prenyltransferase: ubiX (OTERR_02040).
Step 4: 2-Polyprenylphenol => 2-Polyprenyl-6-hydroxyphenol. Reaction R08768.
Step 5: 2-Polyprenyl-6-hydroxyphenol => 2-Polyprenyl-6-methoxyphenol. 2-Polyprenyl-6-hydroxyphenol + S-Adenosyl-L-methionine <=> 2-Polyprenyl-6-methoxyphenol + S-Adenosyl-L-homocysteine (R08769, EC 2.1.1.222). Catalysed by 2-polyprenyl-6-hydroxyphenyl methylase / 3-demethylubiquinone-9 3-methyltransferase: ubiG (OTERR_21930).
Step 6: 2-Polyprenyl-6-methoxyphenol => 2-Methoxy-6-all-trans-polyprenyl-1,4-benzoquinol. 2-Polyprenyl-6-methoxyphenol + Oxygen <=> 2-Methoxy-6-all-trans-polyprenyl-1,4-benzoquinol + H2O (R12658, EC 1.14.13.-). Catalysed by 2-octaprenyl-6-methoxyphenol hydroxylase: ubiH (OTERR_26200).
Step 7: 2-Methoxy-6-all-trans-polyprenyl-1,4-benzoquinol => 5-Methoxy-2-methyl-3-(all-trans-polyprenyl)benzene-1,4-diol. S-Adenosyl-L-methionine + 2-Methoxy-6-all-trans-polyprenyl-1,4-benzoquinol <=> S-Adenosyl-L-homocysteine + 5-Methoxy-2-methyl-3-(all-trans-polyprenyl)benzene-1,4-diol (R09737, EC 2.1.1.201). Catalysed by demethylmenaquinone methyltransferase / 2-methoxy-6-polyprenyl-1,4-benzoquinol methylase: ubiE (OTERR_30950).
Step 8: 5-Methoxy-2-methyl-3-(all-trans-polyprenyl)benzene-1,4-diol => 3-Demethylubiquinol. Reaction R12067.
Step 9: 3-Demethylubiquinol => Ubiquinol. S-Adenosyl-L-methionine + 3-Demethylubiquinol <=> S-Adenosyl-L-homocysteine + Ubiquinol (R12657, EC 2.1.1.64). Catalysed by 2-polyprenyl-6-hydroxyphenyl methylase / 3-demethylubiquinone-9 3-methyltransferase: ubiG.

Pyrimidine ribonucleotide biosynthesis, UMP => UDP/UTP,CDP/CTP (module M00052, complete in this genome)
Step 1: UMP <=> UDP. ATP + UMP <=> ADP + UDP (R00158, EC 2.7.4.22). Catalysed by uridylate kinase: pyrH (OTERR_15440).
Step 2: UDP <=> UTP. ATP + UDP <=> ADP + UTP (R00156, EC 2.7.4.6). Catalysed by nucleoside-diphosphate kinase: ndk (OTERR_18870).
Step 3: UTP => CTP. ATP + UTP + Ammonia <=> ADP + Orthophosphate + CTP (R00571, EC 6.3.4.2). Catalysed by CTP synthase: pyrG (OTERR_13360). Alternatively: ATP + UTP + L-Glutamine + H2O <=> ADP + Orthophosphate + CTP + L-Glutamate (R00573, EC 6.3.4.2). Catalysed by CTP synthase: pyrG.
Step 4: CTP <=> CDP. ATP + CDP <=> ADP + CTP (R00570, EC 2.7.4.6). Catalysed by nucleoside-diphosphate kinase: ndk.

NAD biosynthesis, aspartate => quinolinate => NAD (module M00115, complete in this genome)
Step 1: L-Aspartate => Iminoaspartate. L-Aspartate + Oxygen <=> Iminoaspartate + Hydrogen peroxide (R00481, EC 1.4.3.16). Catalysed by L-aspartate oxidase: nadB (OTERR_16650).
Step 2: Iminoaspartate => Quinolinate. Quinolinate + 2 H2O + Orthophosphate <=> Iminoaspartate + Glycerone phosphate (R04292, EC 2.5.1.72). Catalysed by quinolinate synthase: nadA (OTERR_04800).
Step 3: Quinolinate => Nicotinate D-ribonucleotide. Nicotinate D-ribonucleotide + Diphosphate + CO2 <=> Quinolinate + 5-Phospho-alpha-D-ribose 1-diphosphate (R03348, EC 2.4.2.19). Catalysed by nicotinate-nucleotide pyrophosphorylase (carboxylating): nadC (OTERR_14930).
Step 4: Nicotinate D-ribonucleotide => Deamino-NAD+. ATP + Nicotinate D-ribonucleotide <=> Diphosphate + Deamino-NAD+ (R03005, EC 2.7.7.18). Catalysed by nicotinate-nucleotide adenylyltransferase: nadD (OTERR_28660).
Step 5: Deamino-NAD+ => NAD+. ATP + Deamino-NAD+ + L-Glutamine + H2O <=> AMP + Diphosphate + NAD+ + L-Glutamate (R00257, EC 6.3.5.1). Catalysed by NAD+ synthase (glutamine-hydrolysing): nadE (OTERR_08500).

Coenzyme A biosynthesis, pantothenate => CoA (module M00120, complete in this genome)
Step 1: Pantothenate => D-4'-Phosphopantothenate. ATP + Pantothenate <=> ADP + D-4'-Phosphopantothenate (R03018, EC 2.7.1.33). Catalysed by biotin---[acetyl-CoA-carboxylase] ligase / type III pantothenate kinase: birA (OTERR_04740).
Step 2: D-4'-Phosphopantothenate => (R)-4'-Phosphopantothenoyl-L-cysteine. CTP + D-4'-Phosphopantothenate + L-Cysteine <=> CMP + Diphosphate + (R)-4'-Phosphopantothenoyl-L-cysteine (R04231, EC 6.3.2.5). Catalysed by phosphopantothenoylcysteine decarboxylase / phosphopantothenate---cysteine ligase: dfp (OTERR_06840).
Step 3: (R)-4'-Phosphopantothenoyl-L-cysteine => Pantetheine 4'-phosphate. (R)-4'-Phosphopantothenoyl-L-cysteine <=> Pantetheine 4'-phosphate + CO2 (R03269, EC 4.1.1.36). Catalysed by phosphopantothenoylcysteine decarboxylase / phosphopantothenate---cysteine ligase: dfp.
Step 4: Pantetheine 4'-phosphate => Dephospho-CoA. ATP + Pantetheine 4'-phosphate <=> Diphosphate + Dephospho-CoA (R03035, EC 2.7.7.3). Catalysed by pantetheine-phosphate adenylyltransferase: coaD (OTERR_04030).
Step 5: Dephospho-CoA => CoA. ATP + Dephospho-CoA <=> ADP + CoA (R00130, EC 2.7.1.24). Catalysed by dephospho-CoA kinase: coaE (OTERR_04710).

Biotin biosynthesis, pimeloyl-ACP/CoA => biotin (module M00123, complete in this genome)
Step 1: Pimeloyl-[acyl-carrier protein] => 8-Amino-7-oxononanoate. Pimeloyl-[acyl-carrier protein] + L-Alanine <=> 8-Amino-7-oxononanoate + Acyl-carrier protein + CO2 (R10124, EC 2.3.1.47). Catalysed by 8-amino-7-oxononanoate synthase: bioF (OTERR_17130).
Step 2: New starting compound: Pimeloyl-CoA => 8-Amino-7-oxononanoate. Pimeloyl-CoA + L-Alanine <=> 8-Amino-7-oxononanoate + CoA + CO2 (R03210, EC 2.3.1.47). Catalysed by 8-amino-7-oxononanoate synthase: bioF.
Step 3: 8-Amino-7-oxononanoate => 7,8-Diaminononanoate. S-Adenosyl-L-methionine + 8-Amino-7-oxononanoate <=> S-Adenosyl-4-methylthio-2-oxobutanoate + 7,8-Diaminononanoate (R03231, EC 2.6.1.62). Catalysed by adenosylmethionine---8-amino-7-oxononanoate aminotransferase: bioA (OTERR_17120).
Step 4: 7,8-Diaminononanoate => Dethiobiotin. ATP + 7,8-Diaminononanoate + CO2 <=> ADP + Orthophosphate + Dethiobiotin (R03182, EC 6.3.3.3). Catalysed by dethiobiotin synthetase: bioD (OTERR_17160).
Step 5: Dethiobiotin => Biotin. Dethiobiotin + Sulfur donor + 2 S-Adenosyl-L-methionine + 2 e- + 2 H+ <=> Biotin + 2 L-Methionine + 2 5'-Deoxyadenosine (R01078, EC 2.8.1.6). Catalysed by biotin synthase: bioB (OTERR_05210).

Molybdenum cofactor biosynthesis, GTP => molybdenum cofactor (module M00880, complete in this genome)
Step 1: GTP => (8S)-3',8-Cyclo-7,8-dihydroguanosine 5'-triphosphate. GTP + S-Adenosyl-L-methionine + Reduced acceptor <=> (8S)-3',8-Cyclo-7,8-dihydroguanosine 5'-triphosphate + 5'-Deoxyadenosine + L-Methionine + Acceptor (R09394, EC 4.1.99.22). Catalysed by GTP 3',8-cyclase: moaA (OTERR_17530).
Step 2: (8S)-3',8-Cyclo-7,8-dihydroguanosine 5'-triphosphate => Precursor Z. (8S)-3',8-Cyclo-7,8-dihydroguanosine 5'-triphosphate + H2O <=> Precursor Z + Diphosphate (R11372, EC 4.6.1.17). Catalysed by cyclic pyranopterin monophosphate synthase: moaC (OTERR_07550).
Step 3: Precursor Z => Molybdopterin. Precursor Z + 2 Thiocarboxy-[sulfur-carrier protein] <=> Molybdopterin + 2 Sulfur-carrier protein (R09395, EC 2.8.1.12). Catalysed by molybdopterin synthase catalytic subunit: moaE (OTERR_20230).
Step 4: Molybdopterin => Adenylated molybdopterin. ATP + Molybdopterin <=> Diphosphate + Adenylated molybdopterin (R09726, EC 2.7.7.75). Catalysed by molybdopterin adenylyltransferase: mogA (OTERR_26950).
Step 5: Adenylated molybdopterin => Molybdoenzyme molybdenum cofactor. Adenylated molybdopterin + Molybdate <=> Molybdoenzyme molybdenum cofactor + AMP + H2O (R09735, EC 2.10.1.1). Catalysed by molybdopterin molybdotransferase: moeA (OTERR_20250).

Adenine ribonucleotide biosynthesis, IMP => ADP,ATP (module M00049, complete in this genome)
Step 1: IMP => N6-(1,2-Dicarboxyethyl)-AMP. GTP + IMP + L-Aspartate <=> GDP + Orthophosphate + N6-(1,2-Dicarboxyethyl)-AMP (R01135, EC 6.3.4.4). Catalysed by adenylosuccinate synthase: purA (OTERR_18720).
Step 2: N6-(1,2-Dicarboxyethyl)-AMP => AMP. N6-(1,2-Dicarboxyethyl)-AMP <=> Fumarate + AMP (R01083, EC 4.3.2.2). Catalysed by adenylosuccinate lyase: purB (OTERR_21200).
Step 3: AMP => ADP. ATP + AMP <=> 2 ADP (R00127, EC 2.7.4.3). Catalysed by adenylate kinase: adk (OTERR_21410).
Step 4: ADP => ATP. ATP + NDP <=> ADP + Nucleoside triphosphate (R00331, EC 2.7.4.6). Catalysed by nucleoside-diphosphate kinase: ndk.

Lipoic acid biosynthesis, plants and bacteria, octanoyl-ACP => dihydrolipoyl-E2/H (module M00881, complete in this genome)
Step 1: Octanoyl-[acp] => [Lipoyl-carrier protein E2]-N6-octanoyl-L-lysine. Octanoyl-[acp] + Lipoyl-carrier protein E2 <=> [Lipoyl-carrier protein E2]-N6-octanoyl-L-lysine + Acyl-carrier protein (R12427, EC 2.3.1.181). Catalysed by lipoyl(octanoyl) transferase: lipB (OTERR_01320).
Step 2: [Lipoyl-carrier protein E2]-N6-octanoyl-L-lysine => Enzyme N6-(dihydrolipoyl)lysine. [Lipoyl-carrier protein E2]-N6-octanoyl-L-lysine + [Fe-S] cluster scaffold protein carrying a [4Fe-4S]2+ cluster + 2 S-Adenosyl-L-methionine + 2 Reduced [2Fe-2S] ferredoxin + 8 H+ <=> Enzyme N6-(dihydrolipoyl)lysine + [Fe-S] cluster scaffold protein + 2 Hydrogen sulfide + 4 Fe2+ + 2 L-Methionine + 2 5'-Deoxyadenosine + 2 Oxidized [2Fe-2S] ferredoxin (R12423, EC 2.8.1.8). Catalysed by lipoyl synthase: lipA (OTERR_01330).
Step 3: From the substrate of step 1: Octanoyl-[acp] => [Glycine cleavage system H]-N6-octanoyl-L-lysine. Octanoyl-[acp] + Glycine cleavage system H <=> [Glycine cleavage system H]-N6-octanoyl-L-lysine + Acyl-carrier protein (R12428, EC 2.3.1.181). Catalysed by lipoyl(octanoyl) transferase: lipB.
Step 4: [Glycine cleavage system H]-N6-octanoyl-L-lysine => Dihydrolipoylprotein. [Glycine cleavage system H]-N6-octanoyl-L-lysine + [Fe-S] cluster scaffold protein carrying a [4Fe-4S]2+ cluster + 2 S-Adenosyl-L-methionine + 2 Reduced [2Fe-2S] ferredoxin + 8 H+ <=> Dihydrolipoylprotein + [Fe-S] cluster scaffold protein + 2 Hydrogen sulfide + 4 Fe2+ + 2 L-Methionine + 2 5'-Deoxyadenosine + 2 Oxidized [2Fe-2S] ferredoxin (R12424, EC 2.8.1.8). Catalysed by lipoyl synthase: lipA.

Cobalamin biosynthesis, anaerobic, uroporphyrinogen III => sirohydrochlorin => cobyrinate a,c-diamide (module M00924, partly present)
Step 1: Uroporphyrinogen III => Precorrin 2. 2 S-Adenosyl-L-methionine + Uroporphyrinogen III <=> 2 S-Adenosyl-L-homocysteine + Precorrin 2 (R03194, EC 2.1.1.107). Catalysed by uroporphyrin-III C-methyltransferase: hemX (OTERR_05750).
Step 2: Precorrin 2 => Sirohydrochlorin. Reaction R03947.
Step 3: Sirohydrochlorin => Cobalt-sirohydrochlorin. Sirohydrochlorin + Cobalt ion <=> Cobalt-sirohydrochlorin + 2 H+ (R05807, EC 4.99.1.3). Catalysed by sirohydrochlorin cobaltochelatase: cbiX (OTERR_09640), cbiX (OTERR_16150).
